AAA278I18 (celawson87/reverseEcology): Lysine biosynthesis
Organism: an organism or community that the file does not name
3 reactions and 3 genes.
The model file names no subsystems; reactions are grouped by the subsystem or pathway that their identifiers have in BiGG, VMH, KEGG or MetaCyc, so a group may be only a fragment of its pathway.

1. LL-2,6-Diaminoheptanedioate 2-epimerase (rxn01974_c), EC 5.1.1.7
   LL-2,6-Diaminopimelate ⇌ meso-2,6-Diaminopimelate  (cytosol)
   Genes: AAA278I18_CDS_1041

2. UDP-N-acetylmuramoyl-L-alanyl-D-glutamate:meso-2,6- (rxn02011_c), EC 6.3.2.13
   meso-2,6-Diaminopimelate + ATP + UDP-N-acetylmuramoyl-L-alanyl-D-glutamate → ADP + Phosphate + H+ + UDP-N-acetylmuramoyl-L-alanyl-D-gamma-glutamyl-meso-2-6-diaminopimelate  (cytosol)
   Genes: AAA278I18_CDS_1738

3. meso-2,6-Diaminoheptanedioate carboxy-lyase (rxn00313_c), EC 4.1.1.20
   meso-2,6-Diaminopimelate + H+ → CO2 + L-Lysine  (cytosol)
   Genes: AAA278I18_CDS_1177